Organism: Homo sapiens
Category: Metabolic

Description
A triglyceride (TG, triacylglycerol, TAG, or triacylglyceride) is an ester derived from glycerol and three fatty acids. Triglycerides are the main constituents of body fat in humans and other animals, as well as vegetable fat. They are also present in the blood to enable the bidirectional transference of adipose fat and blood glucose from the liver, and are a major component of human skin oils. (Wikipedia) De novo biosynthesis of triglycerides is also known as the phosphatidic acid pathway, and it is mainly associated with the liver and adipose tissue. All membrane-localized enzymes are coloured dark green in the image. First, dihydroxyacetone phosphate (or glycerone phosphate) from glycolysis is used by the cytosolic enzyme glycerol-3-phosphate dehydrogenase [NAD(+)] to synthesize sn-glycerol 3-phosphate. Second, the mitochondrial outer membrane enzyme glycerol-3-phosphate acyltransferase esterifies an acyl-group to the sn-1 position of sn-glycerol 3-phosphate to form 1-acyl-sn-glycerol 3-phosphate (lysophosphatidic acid or LPA). The next three steps are localized to the endoplasmic reticulum membrane. The enzyme 1-acyl-sn-glycerol-3-phosphate acyltransferase converts LPA into phosphatidic acid (1,2-diacyl-sn-glycerol 3-phosphate) by esterifying an acyl-group to the sn-2 position of the glycerol backbone. Next, magnesium-dependent phosphatidate phosphatase catalyzes the conversion of phosphatidic acid into diacylglycerol. Last, the enzyme diacylglycerol O-acyltransferase synthesizes triacylglycerol from diacylglycerol and a fatty acyl-CoA.

Reactions
1. NADH + Dihydroxyacetone phosphate + Hydrogen Ion => NAD + Glycerol 3-phosphate; catalysed by Glycerol-3-phosphate dehydrogenase [NAD(+)], cytoplasmic (GPD1)
2. Tetracosanoyl-CoA + Glycerol 3-phosphate => Coenzyme A + LPA(24:0/0:0); catalysed by Glycerol-3-phosphate acyltransferase 1, mitochondrial (GPAM)
3. Osbondoyl-CoA + LPA(24:0/0:0) => Coenzyme A + PA(24:0/22:5(4Z,7Z,10Z,13Z,16Z)); catalysed by 1-acyl-sn-glycerol-3-phosphate acyltransferase alpha (AGPAT1)
4. Water + PA(24:0/22:5(4Z,7Z,10Z,13Z,16Z)) => Phosphate + DG(24:0/22:5(4Z,7Z,10Z,13Z,16Z)/0:0); catalysed by Phosphatidate phosphatase LPIN1 (LPIN1)
5. Meadoyl-CoA + DG(24:0/22:5(4Z,7Z,10Z,13Z,16Z)/0:0) => Coenzyme A + TG(24:0/22:5(4Z,7Z,10Z,13Z,16Z)/20:3(5Z,8Z,11Z)); catalysed by Diacylglycerol O-acyltransferase 1 (DGAT1)

Linked pathways
Glycolysis via Dihydroxyacetone phosphate

Proteins
Glycerol-3-phosphate acyltransferase 1, mitochondrial (GPAM, Q9HCL2); Glycerol-3-phosphate dehydrogenase [NAD(+)], cytoplasmic (GPD1, P21695); 1-acyl-sn-glycerol-3-phosphate acyltransferase alpha (AGPAT1, Q99943); Diacylglycerol O-acyltransferase 1 (DGAT1, O75907); Phosphatidate phosphatase LPIN1 (LPIN1, Q14693)

Metabolites
Coenzyme A; DG(24:0/22:5(4Z,7Z,10Z,13Z,16Z)/0:0); Dihydroxyacetone phosphate; Glycerol 3-phosphate; Hydrogen Ion; LPA(24:0/0:0); Meadoyl-CoA; NAD; NADH; Osbondoyl-CoA; PA(24:0/22:5(4Z,7Z,10Z,13Z,16Z)); Phosphate; TG(24:0/22:5(4Z,7Z,10Z,13Z,16Z)/20:3(5Z,8Z,11Z)); Tetracosanoyl-CoA; Water

References
PMID 18238778, PMID 21873652, PMID 16214399, PMID 8944226, PMID 24549054, PMID 7772607, PMID 14702039, PMID 17974005

Pathway: De Novo Triacylglycerol Biosynthesis TG(24:0/22:5(4Z,7Z,10Z,13Z,16Z)/20:3(5Z,8Z,11Z)) (SMP0020498, PW021373)